Inositol phosphate metabolism in Providencia alcalifaciens
Subsystem of 126385.6 (emmamglass/ProbioticsAndWomensHealth), a genome-scale metabolic model of Providencia alcalifaciens. It holds 4 reactions and 3 genes.
The model file names no subsystems; reactions are grouped by the subsystem or pathway that their identifiers have in BiGG, VMH, KEGG or MetaCyc, so a group may be only a fragment of its pathway.
Gene identifiers with a prefix, such as pala:CO695_14430, appear to be sequence matches in KEGG and can belong to other species.

- scyllo-Inositol + NADP <-> 2-Inosose + NADPH + H+ in the cytosol. scyllo-inositol:NADP+ oxidoreductase (EC 1.1.1.-, 1.1.1.371), encoded by pala:CO695_14430.
- 2-Inosose -> DKDI + H2O in the cytosol. 2,4,6/3,5-Pentahydroxycyclohexanone hydro-lyase (EC 4.2.1.44), encoded by tez:BKM78_09430.
- Inositol 1-phosphate + H2O -> L-Inositol + Phosphate in the cytosol. 1D-myo-Inositol 1-phosphate phosphohydrolase (EC 3.1.3.25), encoded by pala:CO695_11155.
- Inositol 4-phosphate + H2O -> Phosphate + L-Inositol in the cytosol. 1D-myo-Inositol 4-phosphate phosphohydrolase (EC 3.1.3.25), encoded by pala:CO695_11155.

Genes: pala:CO695_14430, tez:BKM78_09430, pala:CO695_11155